One subsystem of BH (cumbof/muODE), a genome-scale metabolic model of an organism or community that the file does not name: 8 reactions and 4 genes.

1. Acetoin:NAD+ oxidoreductase, EC 1.1.1.303
   NAD + ACTN <=> H+ + NADH + DTYL  (cytosol)
   Genes: CP136423_1_2894 or CP136423_1_686 or CP136423_1_687

2. pyruvate:pyruvate acetaldehydetransferase (decarboxylating), EC 2.2.1.6
   H+ + 2 Pyruvate => CO2 + ALCTT  (cytosol)
   Genes: CP136423_1_1838

3. 2-Acetolactate pyruvate-lyase (carboxylating), EC 2.2.1.6
   ALCTT + TPP <=> Pyruvate + 2-Hydroxyethyl-ThPP  (cytosol)
   Genes: CP136423_1_1838

4. pyruvate:thiamin diphosphate acetaldehydetransferase (decarboxylating), EC 2.2.1.6
   H+ + Pyruvate + TPP => CO2 + 2-Hydroxyethyl-ThPP  (cytosol)
   Genes: CP136423_1_1838 and CP136423_1_686 and CP136423_1_687

5. (S)-2-Aceto-2-hydroxybutanoate pyruvate-lyase (carboxylating), EC 2.2.1.6
   2-Hydroxyethyl-ThPP + 2-Oxobutyrate <=> TPP + 2-Aceto-2-hydroxybutanoate  (cytosol)
   Genes: CP136423_1_1838

6. (S)-2-Acetolactate pyruvate-lyase (carboxylating), EC 2.2.1.6
   TPP + (2S)-2-hydroxy-2-methyl-3-oxobutanoate <=> Pyruvate + 2-Hydroxyethyl-ThPP  (cytosol)
   Genes: CP136423_1_1838

7. pyruvate:2-oxobutanoate acetaldehydetransferase (decarboxylating), EC 2.2.1.6
   H+ + Pyruvate + 2-Oxobutyrate => CO2 + 2-Aceto-2-hydroxybutanoate  (cytosol)
   Genes: CP136423_1_1838

8. pyruvate:pyruvate acetaldehydetransferase (decarboxylating), EC 2.2.1.6
   H+ + 2 Pyruvate => CO2 + (2S)-2-hydroxy-2-methyl-3-oxobutanoate  (cytosol)
   Genes: CP136423_1_1838

Genes: CP136423_1_1838, CP136423_1_686, CP136423_1_687, CP136423_1_2894

Subsystem: pyruvate fermentation to (S)-acetoin